One subsystem of R_gnavus (DriesClose/Validation-PaRMMoSaHN), a genome-scale metabolic model of an organism or community that the file does not name: 4 reactions and 4 genes.

- 2-Oxoglutarate + L-Leucine <=> L-Glutamate + 4MOP in the cytosol. L-Leucine:2-oxoglutarate aminotransferase (EC 2.6.1.42), encoded by BPNJPA_04765.
- 2-Oxoglutarate + L-Valine <=> L-Glutamate + 3-Methyl-2-oxobutanoate in the cytosol. L-Valine:2-oxoglutarate aminotransferase (EC 2.6.1.42), encoded by BPNJPA_04765.
- 2-Oxoglutarate + L-Isoleucine <=> L-Glutamate + 3MOP in the cytosol. L-Isoleucine:2-oxoglutarate aminotransferase (EC 2.6.1.42), encoded by BPNJPA_04765.
- CoA + 2-Oxobutyrate + 2 Oxidizedferredoxin => H+ + CO2 + Propionyl-CoA + 2 Reducedferredoxin in the cytosol. 2-oxobutanoate:ferredoxin 2-oxidoreductase (CoA-propionylating) (EC 1.2.7.1, 1.2.7.2), encoded by BPNJPA_01530 or BPNJPA_04975 or BPNJPA_11495.

Subsystem: L-valine degradation III (oxidative Stickland reaction)